# Cardiolipin Biosynthesis CL(13:0/20:0/i-21:0/i-21:0) (SMP0195885)

Organism: Homo sapiens
Category: Metabolite Pathway / Metabolic

## Description
Cardiolipin (CL) is an important component of the inner mitochondrial membrane where it constitutes about 20% of the total lipid composition. It is essential for the optimal function of numerous enzymes that are involved in mitochondrial energy metabolism (Wikipedia). Cardiolipin biosynthesis occurs mainly in the mitochondria, but there also exists an alternative synthesis route for CDP-diacylglycerol that takes place in the endoplasmic reticulum. This second route may supplement this pathway. All membrane-localized enzymes are coloured dark green in the image. First, dihydroxyacetone phosphate (or glycerone phosphate) from glycolysis is used by the cytosolic enzyme glycerol-3-phosphate dehydrogenase [NAD(+)] to synthesize sn-glycerol 3-phosphate. Second, the mitochondrial outer membrane enzyme glycerol-3-phosphate acyltransferase esterifies an acyl-group to the sn-1 position of sn-glycerol 3-phosphate to form 1-acyl-sn-glycerol 3-phosphate (lysophosphatidic acid or LPA). Third, the enzyme 1-acyl-sn-glycerol-3-phosphate acyltransferase converts LPA into phosphatidic acid (PA or 1,2-diacyl-sn-glycerol 3-phosphate) by esterifying an acyl-group to the sn-2 position of the glycerol backbone. PA is then transferred to the inner mitochondrial membrane to continue cardiolipin synthesis. Fourth, magnesium-dependent phosphatidate cytidylyltransferase catalyzes the conversion of PA into CDP-diacylglycerol. Fifth, CDP-diacylglycerol--glycerol-3-phosphate 3-phosphatidyltransferase synthesizes phosphatidylglycerophosphate (PGP). Sixth, phosphatidylglycerophosphatase and protein-tyrosine phosphatase dephosphorylates PGP to form phosphatidylglycerol (PG). Last, cardiolipin synthase catalyzes the synthesis of cardiolipin by transferring a phosphatidyl group from a second CDP-diacylglycerol to PG. It requires a divalent metal cation cofactor.

## Reactions among these elements
1. Dihydroxyacetone phosphate + NADH => Glycerol 3-phosphate + NAD; catalyst: Glycerol-3-phosphate dehydrogenase [NAD(+)], cytoplasmic (GPD1)

## Proteins
Glycerol-3-phosphate dehydrogenase [NAD(+)], cytoplasmic (GPD1, P21695); 1-Acyl-sn-glycerol-3-phosphate acyltransferase epsilon (AGPAT5, Q9NUQ2); Phosphatidate cytidylyltransferase 2 (CDS2, O95674); CDP-diacylglycerol--glycerol-3-phosphate 3-phosphatidyltransferase, mitochondrial (PGS1, Q32NB8); Phosphatidylglycerophosphatase and protein-tyrosine phosphatase 1 (PTPMT1, Q8WUK0); Cardiolipin synthase (CRLS1, Q9UJA2); Glycerol-3-phosphate acyltransferase

## Genes in the diagram
GPAM

## Metabolites
CDP-DG(i-21:0/i-21:0); Coenzyme A; Cytidine monophosphate; Cytidine triphosphate; Dihydroxyacetone phosphate; Eicosanoyl-CoA; Glycerol 3-phosphate; Hydrogen Ion; NAD; NADH; PG(16:0/16:0); Phosphate; Pyrophosphate; Tridecanoyl-CoA; Water

## References
PMID 16678169, PMID 21173190, PMID 22409430, PMID 18238778, PMID 16460752, PMID 24549054, PMID 7772607, PMID 14702039, PMID 17974005